Organism: Bos taurus
Category: Metabolic

Description:
A triglyceride (TG, triacylglycerol, TAG, or triacylglyceride) is an ester derived from glycerol and three fatty acids. Triglycerides are the main constituents of body fat in humans and other animals, as well as vegetable fat. They are also present in the blood to enable the bidirectional transference of adipose fat and blood glucose from the liver, and are a major component of human skin oils (Wikipedia). De novo biosynthesis of triglycerides is also known as the phosphatidic acid pathway, and it is mainly associated with the liver and adipose tissue. All membrane-localized enzymes are coloured dark green in the image. First, dihydroxyacetone phosphate (or glycerone phosphate) from glycolysis is used by the cytosolic enzyme glycerol-3-phosphate dehydrogenase [NAD(+)] to synthesize sn-glycerol 3-phosphate. Second, the mitochondrial outer membrane enzyme glycerol-3-phosphate acyltransferase esterifies an acyl-group to the sn-1 position of sn-glycerol 3-phosphate to form 1-acyl-sn-glycerol 3-phosphate (lysophosphatidic acid or LPA). The next three steps are localized to the endoplasmic reticulum membrane. The enzyme 1-acyl-sn-glycerol-3-phosphate acyltransferase converts LPA into phosphatidic acid (1,2-diacyl-sn-glycerol 3-phosphate) by esterifying an acyl-group to the sn-2 position of the glycerol backbone. Next, magnesium-dependent phosphatidate phosphatase catalyzes the conversion of phosphatidic acid into diacylglycerol. Last, the enzyme diacylglycerol O-acyltransferase synthesizes triacylglycerol from diacylglycerol and a fatty acyl-CoA.

Reactions and transport:
1. NADH + Dihydroxyacetone phosphate + Hydrogen Ion => NAD + Glycerol 3-phosphate; catalyst: Glycerol-3-phosphate dehydrogenase [NAD(+)], cytoplasmic (GPD1)
2. Docosanoyl-CoA + Glycerol 3-phosphate => Coenzyme A + LPA(22:0/0:0); catalyst: Dihydroxyacetone phosphate acyltransferase (GNPAT)
3. Transport: LPA(22:0/0:0) [Mitochondrial Outer Membrane] => LPA(22:0/0:0) [Endoplasmic Reticulum Membrane]
4. Isotridecanoyl-CoA + LPA(22:0/0:0) => Coenzyme A + PA(22:0/i-13:0); catalyst: 1-acyl-sn-glycerol-3-phosphate acyltransferase alpha (AGPAT1)
5. Water + PA(22:0/i-13:0) => DG(22:0/i-13:0/0:0) + Phosphate; catalyst: Lipin 1 (LPIN1)
6. DG(22:0/i-13:0/0:0) + Isotridecanoyl-CoA => Coenzyme A + TG(22:0/i-13:0/i-13:0); catalyst: Diacylglycerol O-acyltransferase 1 (DGAT1)

Linked pathways:
Glycolysis via Dihydroxyacetone phosphate

Proteins:
Glycerol-3-phosphate dehydrogenase [NAD(+)], cytoplasmic (GPD1, Q5EA88); Dihydroxyacetone phosphate acyltransferase (GNPAT, A4IF87); Lipin 1 (LPIN1, E1BPE8); Diacylglycerol O-acyltransferase 1 (DGAT1, Q8MK44); 1-acyl-sn-glycerol-3-phosphate acyltransferase alpha (AGPAT1, Q95JH2)

Metabolites:
Coenzyme A; DG(22:0/i-13:0/0:0); Dihydroxyacetone phosphate; Docosanoyl-CoA; Glycerol 3-phosphate; Hydrogen Ion; Isotridecanoyl-CoA; LPA(22:0/0:0); NAD; NADH; PA(22:0/i-13:0); Phosphate; TG(22:0/i-13:0/i-13:0); Water

Pathway: De Novo Triacylglycerol Biosynthesis TG(22:0/i-13:0/i-13:0) (SMP0110000, PW111043)